A KEGG organism pathway
Organism: Lactobacillus helveticus KLDS1.8701 (Prokaryotes > Bacteria > Bacilli > Lactobacillus)
Derived from the reference map by orthology, which does not show that the pathway is active here.

Reactions
* Adenylyl-[sulfur-carrier protein] => Thiocarboxy-[sulfur-carrier protein]. [Enzyme]-S-sulfanylcysteine + Adenylyl-[sulfur-carrier protein] + Reduced acceptor <=> AMP + Thiocarboxy-[sulfur-carrier protein] + [Enzyme]-cysteine + Acceptor (R07461, EC 2.8.1.4). Catalysed by tRNA uracil 4-sulfurtransferase: HUO_08065.
* 4-Amino-2-methyl-5-(phosphooxymethyl)pyrimidine => 4-Amino-5-hydroxymethyl-2-methylpyrimidine diphosphate. ATP + 4-Amino-2-methyl-5-(phosphooxymethyl)pyrimidine <=> ADP + 4-Amino-5-hydroxymethyl-2-methylpyrimidine diphosphate (R04509, EC 2.7.4.7). Catalysed by hydroxymethylpyrimidine/phosphomethylpyrimidine kinase: HUO_00285.
* Thiamin monophosphate => Thiamine. Thiamin monophosphate + H2O <=> Thiamine + Orthophosphate (R02135, EC 3.1.3.100). Catalysed by ribosome biogenesis GTPase / thiamine phosphate phosphatase: HUO_05090.
* Thiamine => Thiamin diphosphate. ATP + Thiamine <=> AMP + Thiamin diphosphate (R00619, EC 2.7.6.2). Catalysed by thiamine pyrophosphokinase: HUO_05100.
* 4-Amino-5-hydroxymethyl-2-methylpyrimidine => 4-Amino-2-methyl-5-(phosphooxymethyl)pyrimidine. ATP + 4-Amino-5-hydroxymethyl-2-methylpyrimidine <=> ADP + 4-Amino-2-methyl-5-(phosphooxymethyl)pyrimidine (R03471, EC 2.7.1.49). Catalysed by hydroxymethylpyrimidine/phosphomethylpyrimidine kinase: HUO_00285.
* Thiamin diphosphate => Thiamin monophosphate. Thiamin diphosphate + H2O <=> Thiamin monophosphate + Orthophosphate (R00615, EC 3.6.1.-). Catalysed by ribosome biogenesis GTPase / thiamine phosphate phosphatase: HUO_05090.
* Thiamin diphosphate => Thiamin triphosphate. Thiamin diphosphate + ADP <=> Thiamin triphosphate + AMP (R11319, EC 2.7.4.3). Catalysed by adenylate kinase: HUO_02585.
* [Enzyme]-cysteine + L-Cysteine => [Enzyme]-S-sulfanylcysteine. [Enzyme]-cysteine + L-Cysteine <=> [Enzyme]-S-sulfanylcysteine + L-Alanine (R07460, EC 2.8.1.7). Catalysed by cysteine desulfurase: HUO_08070, HUO_07690.

Name of this pathway: Thiamine metabolism - Lactobacillus helveticus KLDS1.8701
KEGG pathway lhd00730
Class: Metabolism > Metabolism of cofactors and vitamins
